One subsystem of Lactobacillus rhamnosus GG (Tjmoutinho/Lactobacillus), a genome-scale metabolic model of Lacticaseibacillus rhamnosus GG: 3 reactions and 4 genes.
The model file names no subsystems; reactions are grouped by the subsystem or pathway that their identifiers have in BiGG, VMH, KEGG or MetaCyc, so a group may be only a fragment of its pathway.

1. (R)-Acetoin racemase, EC 5.1.2.4
   ACTN <=> (S)-Acetoin  (cytosol)
   Genes: 568703_._9_._peg_._1570 or 568703_._9_._peg_._382

2. rxn02527, EC 1.1.1.-
   NADH + H+ + Butanal <=> NAD + n-Butanol  (cytosol)
   Genes: 568703_._9_._peg_._2018

3. Acetoacetate:CoA ligase (AMP-forming), EC 6.2.1.16
   ATP + CoA + Acetoacetate => PPi + AMP + H+ + Acetoacetyl-CoA  (cytosol)
   Genes: 568703_._9_._peg_._2315

Subsystem: Butanoate metabolism